Histidine metabolism in an organism or community that the file does not name
Subsystem of SRR9222312.asm1 (Gibbons-Lab/2021_microbiome_course_data), a genome-scale metabolic model of an organism or community that the file does not name. It holds 14 reactions and 13 genes.
The model file names no subsystems; reactions are grouped by the subsystem or pathway that their identifiers have in BiGG, VMH, KEGG or MetaCyc, so a group may be only a fragment of its pathway.

1. Allantoate amidinohydrolase  reversible (ALLTAHr), EC 3.5.3.4
   Allantoate + H2O ⇌ (-)-Ureidoglycolate + Urea  (cytosol)

2. Phosphoribosylpyrophosphate synthetase (PRPPS), EC 2.7.6.1
   ATP + Alpha-D-Ribose 5-phosphate ⇌ AMP + H+ + 5-Phospho-alpha-D-ribose 1-diphosphate  (cytosol)
   Genes: k141_26_64 or k141_5_4

3. ATP phosphoribosyltransferase (ATPPRT), EC 2.4.2.17
   ATP + 5-Phospho-alpha-D-ribose 1-diphosphate → Diphosphate + 1-(5-Phosphoribosyl)-ATP  (cytosol)
   Genes: k141_27_53

4. Phosphoribosyl-ATP pyrophosphatase (PRATPP), EC 3.6.1.31
   H2O + 1-(5-Phosphoribosyl)-ATP → H+ + Diphosphate + 1-(5-Phosphoribosyl)-AMP  (cytosol)
   Genes: k141_27_46 or k141_27_47 or k141_27_52

5. Phosphoribosyl-AMP cyclohydrolase (PRAMPC), EC 3.5.4.19
   H2O + 1-(5-Phosphoribosyl)-AMP → 1-(5-Phosphoribosyl)-5-[(5-phosphoribosylamino)methylideneamino]imidazole-4-carboxamide  (cytosol)
   Genes: k141_27_47 or k141_27_52

6. 1-(5-phosphoribosyl)-5-[(5-phosphoribosylamino)methylideneamino)imidazole-4-carboxamide isomerase (PRMICI), EC 5.3.1.16
   1-(5-Phosphoribosyl)-5-[(5-phosphoribosylamino)methylideneamino]imidazole-4-carboxamide ⇌ 5-[(5-phospho-1-deoxyribulos-1-ylamino)methylideneamino]-1-(5-phosphoribosyl)imidazole-4-carboxamide  (cytosol)
   Genes: k141_27_48 or k141_27_49

7. Imidazole-glycerol-3-phosphate synthase (IG3PS), EC 2.4.2.-, 4.1.3.-
   L-Glutamine + 5-[(5-phospho-1-deoxyribulos-1-ylamino)methylideneamino]-1-(5-phosphoribosyl)imidazole-4-carboxamide → 5-Amino-1-(5-Phospho-D-ribosyl)imidazole-4-carboxamide + D-erythro-1-(Imidazol-4-yl)glycerol 3-phosphate + L-Glutamate + H+  (cytosol)
   Genes: k141_27_48 or k141_27_50 or (k141_27_48 and k141_27_50)

8. Imidazoleglycerol-phosphate dehydratase (IGPDH), EC 4.2.1.19
   D-erythro-1-(Imidazol-4-yl)glycerol 3-phosphate → H2O + 3-(Imidazol-4-yl)-2-oxopropyl phosphate  (cytosol)
   Genes: k141_27_51

9. Histidinol-phosphate transaminase (HSTPT), EC 2.6.1.9
   L-Glutamate + 3-(Imidazol-4-yl)-2-oxopropyl phosphate → 2-Oxoglutarate + L-Histidinol phosphate  (cytosol)
   Genes: k141_26_90 or k141_27_55

10. Histidinol-phosphatase (HISTP), EC 3.1.3.15
   H2O + L-Histidinol phosphate → L-Histidinol + Phosphate  (cytosol)
   Genes: k141_21_202 or k141_27_51

11. Histidinol dehydrogenase, cytosol (HDH), EC 1.1.1.23
   H2O + L-Histidinol + 2 NAD+ → 3 H+ + L-Histidine + 2 NADH  (cytosol)
   Genes: k141_27_52

12. Histidinol dehydrogenase (HISTD), EC 1.1.1.23
   H2O + L-Histidinol + 2 NAD+ → 3 H+ + L-Histidine + 2 NADH  (cytosol)
   Genes: k141_27_52

13. Histidinol dehydrogenase step (Histidinal forming) (HISTDa)
   L-Histidinol + NAD+ ⇌ H+ + L-histidinal + NADH  (cytosol)
   Genes: k141_27_52

14. Histidinol dehydrogenase (histidine forming) (HISTDb)
   H2O + L-histidinal + NAD+ → 2 H+ + L-Histidine + NADH  (cytosol)
   Genes: k141_27_52